One subsystem of EMBL GEMs Beduini massiliensis GM1, a genome-scale metabolic model of Beduini massiliensis GM1: 6 reactions and 4 genes.
The model file names no subsystems; reactions are grouped by the subsystem or pathway that their identifiers have in BiGG, VMH, KEGG or MetaCyc, so a group may be only a fragment of its pathway.

1. Formate-tetrahydrofolate ligase, EC 6.3.4.3
   ATP + Formate + 5,6,7,8-Tetrahydrofolate => 10-Formyltetrahydrofolate + ADP + Phosphate  (cytosol)
   Genes: WP_041139538.1

2. Methenyltetrahydrofolate cyclohydrolase, EC 3.5.4.9
   H2O + 5,10-Methenyltetrahydrofolate <=> 10-Formyltetrahydrofolate + H+  (cytosol)
   Genes: WP_041138050.1

3. Methylenetetrahydrofolate dehydrogenase (NADP), EC 1.5.1.5
   5,10-Methylenetetrahydrofolate + NADP+ <=> 5,10-Methenyltetrahydrofolate + NADPH  (cytosol)
   Genes: WP_041138050.1

4. 5 10 methylenetetrahydrofolatereductase  NADPH, EC 1.5.1.20
   2 H+ + 5,10-Methylenetetrahydrofolate + NADPH => 5-Methyltetrahydrofolate + NADP+  (cytosol)
   Genes: WP_041138772.1

5. Dihydrofolate reductase
   7,8-Dihydrofolate + NADP+ <=> NADPH + Folate  (cytosol)
   Genes: WP_041138261.1

6. Folate reductase, EC 1.5.1.3
   NADPH + Folate => 7,8-Dihydrofolate + NADP+  (cytosol)
   Genes: WP_041138261.1

Genes: WP_041138261.1, WP_041139538.1, WP_041138050.1, WP_041138772.1

Subsystem: Folate Metabolism